TRUNC_100 (petemeng/metagenomics-best-practices): muropeptide degradation
Organism: an organism or community that the file does not name
6 reactions and 2 genes.

1. L-cysteinylglycine dipeptidase, EC 3.4.11.1
   H2O + Cys-Gly -> Glycine + L-Cysteine  (cytosol)
   Genes: TRUNC_100__k141_23338_43

2. murein L,D-carboxypeptidase (murein5px4p) (periplasm), EC 3.4.17.13
   H2O + two disacharide linked murein units, pentapeptide crosslinked tetrapeptide (A2pm->D-ala) (middle of chain) <-> Ala-Ala + two disacharide linked murein units, tripeptide crosslinked tetrapeptide (A2pm->D-ala) (middle of chain)  (cytosol)
   Genes: TRUNC_100__k141_20443_38

3. murein L,D-carboxypeptidase (murein5p5p) (periplasm), EC 3.4.17.13
   H2O + two linked disacharide pentapeptide murein units (uncrosslinked, middle of chain) <-> Ala-Ala + two linked disacharide pentapeptide and tripeptide murein units (uncrosslinked, middle of chain)  (cytosol)
   Genes: TRUNC_100__k141_20443_38

4. murein L,D-carboxypeptidase (murein4p4p) (periplasm), EC 3.4.17.13
   H2O + two linked disacharide tetrapeptide murein units (uncrosslinked, middle of chain) <-> D-Alanine + two linked disacharide tetrapeptide and tripeptide murein units (uncrosslinked, middle of chain)  (cytosol)
   Genes: TRUNC_100__k141_20443_38

5. murein L,D-carboxypeptidase (murein4p3p) (periplasm), EC 3.4.17.13
   H2O + two linked disacharide tetrapeptide and tripeptide murein units (uncrosslinked, middle of chain) <-> D-Alanine + two linked disacharide tripeptide murein units (uncrosslinked, middle of chain)  (cytosol)
   Genes: TRUNC_100__k141_20443_38

6. murein L,D-carboxypeptidase (murein5px3p) (periplasm), EC 3.4.17.13
   H2O + two disacharide linked murein units, pentapeptide corsslinked tripeptide (A2pm->A2pm) (middle of chain) -> Ala-Ala + two disacharide linked murein units, tripeptide crosslinked tripeptide (A2pm->A2pm) (middle of chain)  (cytosol)
   Genes: TRUNC_100__k141_20443_38

Genes: TRUNC_100__k141_23338_43, TRUNC_100__k141_20443_38